model_PCC7942_SER_SOLARIS (yazid-hoblos/SOLARIS): tRNA modification: queuosine
Organism: an organism or community that the file does not name
3 reactions and 3 genes.
The model file names no subsystems; reactions are grouped by the subsystem or pathway that their identifiers have in BiGG, VMH, KEGG or MetaCyc, so a group may be only a fragment of its pathway.

1. Querine tRNA-ribosyltransferase (QUERT)
   7-aminomethyl-7-deazaguanine -> 7-aminomethyl-7-deazaguaninyl tRNA  (cytosol)
   Genes: SYNPCC7942_RS02325

2. S-adenosylmethionine:tRNA ribosyltransferase-isomerase (SAMTRI)
   S-Adenosyl-L-methionine + 7-aminomethyl-7-deazaguaninyl tRNA -> Adenine + Epoxyquenosine34 tRNA + H+ + L-Methionine  (cytosol)
   Genes: SYNPCC7942_RS11930

3. Epoxyqueuosine reductase (EPXQR)
   Epoxyquenosine34 tRNA + H+ + NADPH -> H2O + NADP+ + Quenosine34 tRNA  (cytosol)
   Genes: SYNPCC7942_RS02695

Genes: SYNPCC7942_RS02325, SYNPCC7942_RS11930, SYNPCC7942_RS02695